Pantothenate and CoA biosynthesis in Clostridioides difficile CF5
Subsystem of 699036.5 (emmamglass/PATHGENN), a genome-scale metabolic model of Clostridioides difficile CF5. It holds 14 reactions and 13 genes.
The model file names no subsystems; reactions are grouped by the subsystem or pathway that their identifiers have in BiGG, VMH, KEGG or MetaCyc, so a group may be only a fragment of its pathway.
The model names genes by KEGG entries, such as cdc:CD196_1437. These are probably homologs, not this organism's own genes.

1. Acetolactate Synthase (rxn33164_c), EC 2.2.1.6
   2 Pyruvate + H+ -> ALCTT + CO2  (cytosol)
   Genes: cdc:CD196_1437

2. 2,3-Dihydroxy-3-Methylbutanoate:Nadp+ Oxidoreductase (Isomerizing) (rxn33637_c), EC 1.1.1.86
   NADPH + H+ + ALCTT <-> NADP + 2,3-Dihydroxy-isovalerate  (cytosol)
   Genes: cdc:CD196_1436

3. 2,3-Dihydroxy-3-methylbutanoate hydro-lyase (rxn32553_c), EC 4.2.1.9
   2,3-Dihydroxy-isovalerate -> H2O + 3-Methyl-2-oxobutanoate  (cytosol)
   Genes: cdc:CD196_1884

4. 3-CH3-2-OXOBUTANOATE-OH-CH3-XFER-RXN (rxn30578_c), EC 2.1.2.11
   H2O + 3-Methyl-2-oxobutanoate + 5-10-Methylenetetrahydrofolate <-> Tetrahydrofolate + 2-Dehydropantoate  (cytosol)
   Genes: cdc:CD196_1385 or cdf:CD630_15130

5. (R)-Pantoate:NADP+ 2-oxidoreductase (rxn37906_c), EC 1.1.1.169
   NADP + Pantoate <-> 2-Dehydropantoate + NADPH + H+  (cytosol)
   Genes: cdf:CD630_01880

6. CoA:apo-[acyl-carrier-protein] pantetheinephosphotransferase (rxn06023_c), EC 2.7.8.-, 2.7.8.7
   apo-ACP + CoA <-> Adenosine 3-5-bisphosphate + ACP  (cytosol)
   Genes: cdc:CD196_3256

7. ATP:pantothenate 4'-phosphotransferase (rxn02128_c), EC 2.7.1.33, 2.7.1.34
   Pantetheine + ATP <-> Phosphopantetheine + ADP + H+  (cytosol)
   Genes: cdc:CD196_3346

8. Pantetheine-Phosphate Adenylyltransferase (rxn32643_c), EC 2.7.7.3
   ATP + Phosphopantetheine -> PPi + Dephospho-CoA  (cytosol)
   Genes: cdf:CD630_25580

9. Dephospho-Coa Kinase (rxn33067_c), EC 2.7.1.24
   ATP + Dephospho-CoA -> ADP + CoA + H+  (cytosol)
   Genes: cdf:CD630_11290 or svi:Svir_25920

10. ATP:pantothenate 4'-phosphotransferase (rxn03047_c), EC 2.7.1.33
   N-Pantothenoylcysteine + ATP <-> ADP + H+ + (R)-4'-Phosphopantothenoyl-L-cysteine  (cytosol)
   Genes: cdc:CD196_3346

11. N-[(R)-4'-Phosphopantothenoyl]-L-cysteine carboxy-lyase (rxn02341_c), EC 4.1.1.36
   (R)-4'-Phosphopantothenoyl-L-cysteine + H+ -> CO2 + Phosphopantetheine  (cytosol)
   Genes: cdf:CD630_25870 or gac:GACE_1883

12. ATP:pantothenate 4-phosphotransferase (R03018_c)
   PAN [extracellular] + H2O [cytosol] + ATP [cytosol] -> ADP [cytosol] + Phosphate [cytosol] + H+ [cytosol] + PAN [cytosol]

13. ATP:pantothenate 4'-phosphotransferase (rxn12510_c), EC 2.7.1.33
   ATP + PAN <-> ADP + H+ + 4-phosphopantothenate  (cytosol)
   Genes: cdc:CD196_3346

14. (R)-4'-Phosphopantothenate:L-Cysteine Ligase (rxn09177_c), EC 6.3.2.5
   4-phosphopantothenate + CTP + L-Cysteine -> PPi + CMP + 2 H+ + (R)-4'-Phosphopantothenoyl-L-cysteine  (cytosol)
   Genes: cdf:CD630_25870 or gac:GACE_1883

Genes: cdf:CD630_25870, gac:GACE_1883, cdc:CD196_1437, cdf:CD630_25580, cdf:CD630_11290, svi:Svir_25920, cdc:CD196_3256, cdf:CD630_01880, cdc:CD196_1884, cdc:CD196_1385, cdf:CD630_15130, cdc:CD196_3346, cdc:CD196_1436